SRR9274784.asm1 (Gibbons-Lab/2021_microbiome_course_data): Tryptophan metabolism
Organism: an organism or community that the file does not name
3 reactions and 5 genes.
The model file names no subsystems; reactions are grouped by the subsystem or pathway that their identifiers have in BiGG, VMH, KEGG or MetaCyc, so a group may be only a fragment of its pathway.

reaction | equation | compartment | EC | gene rule | PMID
Aldehyde dehydrogenase (indole-3-acetaldehyde, NAD) | H2O + Indole 3 acetaldehyde + NAD+ -> 2 H+ + Indole 3 acetate + NADH | cytosol | 1.2.1.3 | k141_853_145 | -
ODH2E | 2 Oxoadipate + CoA + NAD+ -> CO2 + Glutaryl-CoA mitochondria + NADH | cytosol | - | - | -
Tryptophan transaminase | 2-Oxoglutarate + L-Tryptophan <-> L-Glutamate + Indolepyruvate | cytosol | 2.6.1.27 | k141_122_33 or k141_264_21 or k141_492_28 or k141_853_164 | -

Genes: k141_853_145, k141_122_33, k141_264_21, k141_492_28, k141_853_164